SRR9220042.asm1 (Gibbons-Lab/2021_microbiome_course_data): Glyoxylate Metabolism
Organism: an organism or community that the file does not name
6 reactions and 12 genes.
The model file names no subsystems; reactions are grouped by the subsystem or pathway that their identifiers have in BiGG, VMH, KEGG or MetaCyc, so a group may be only a fragment of its pathway.

reaction | equation | compartment | EC | gene rule | PMID
4HGLSD | L 4 Hydroxyglutamate semialdehyde + H2O + NAD+ <=> L erythro 4 Hydroxyglutamate + 2 H+ + NADH | cytosol | 1.2.1.88 | k141_234_120 | -
DHGLYH: Dehydroglycine Hydratase | Dehydroglycine + H2O + H+ => Glyoxylate + Ammonium | cytosol | - | none (spontaneous) | -
GLXCL: Glyoxalate carboligase | 2 Glyoxylate + H+ => 2-Hydroxy-3-oxopropanoate + CO2 | cytosol | 4.1.1.47 | k141_289_7 or k141_68_3 | -
GLYCLTDx: Glycolate dehydrogenase (NAD) | Glyoxylate + H+ + NADH => Glycolate + NAD+ | cytosol | 1.1.1.26, 1.1.1.29, 1.1.1.79 | k141_134_20 or k141_234_111 or k141_267_27 or k141_304_62 or (k141_29_44 and k141_29_45) or (k141_29_44 and k141_29_45 and k141_29_46) | -
GLYCLTDy: Glycolate dehydrogenase (NADP) | Glyoxylate + H+ + NADPH => Glycolate + NADP+ | cytosol | 1.1.1.79 | k141_134_20 or k141_234_111 | -
GLYCK: Glycerate kinase | ATP + (R)-Glycerate => 3-Phospho-D-glycerate + ADP + H+ | cytosol | 2.7.1.31 | k141_267_26 or k141_289_1 | -

Genes: k141_234_120, k141_289_7, k141_68_3, k141_267_26, k141_289_1, k141_134_20, k141_234_111, k141_267_27, k141_304_62, k141_29_44, k141_29_45, k141_29_46